Cardiolipin Biosynthesis CL(16:0/18:2(9Z,12Z)/16:0/20:3(11Z,14Z,17Z)) (SMP0206515)

Organism: Homo sapiens
Category: Metabolite Pathway / Metabolic

Summary
Cardiolipin (CL) is an important component of the inner mitochondrial membrane where it constitutes about 20% of the total lipid composition. It is essential for the optimal function of numerous enzymes that are involved in mitochondrial energy metabolism (Wikipedia). Cardiolipin biosynthesis occurs mainly in the mitochondria, but there also exists an alternative synthesis route for CDP-diacylglycerol that takes place in the endoplasmic reticulum. This second route may supplement this pathway. All membrane-localized enzymes are coloured dark green in the image. First, dihydroxyacetone phosphate (or glycerone phosphate) from glycolysis is used by the cytosolic enzyme glycerol-3-phosphate dehydrogenase [NAD(+)] to synthesize sn-glycerol 3-phosphate. Second, the mitochondrial outer membrane enzyme glycerol-3-phosphate acyltransferase esterifies an acyl-group to the sn-1 position of sn-glycerol 3-phosphate to form 1-acyl-sn-glycerol 3-phosphate (lysophosphatidic acid or LPA). Third, the enzyme 1-acyl-sn-glycerol-3-phosphate acyltransferase converts LPA into phosphatidic acid (PA or 1,2-diacyl-sn-glycerol 3-phosphate) by esterifying an acyl-group to the sn-2 position of the glycerol backbone. PA is then transferred to the inner mitochondrial membrane to continue cardiolipin synthesis. Fourth, magnesium-dependent phosphatidate cytidylyltransferase catalyzes the conversion of PA into CDP-diacylglycerol. Fifth, CDP-diacylglycerol--glycerol-3-phosphate 3-phosphatidyltransferase synthesizes phosphatidylglycerophosphate (PGP). Sixth, phosphatidylglycerophosphatase and protein-tyrosine phosphatase dephosphorylates PGP to form phosphatidylglycerol (PG). Last, cardiolipin synthase catalyzes the synthesis of cardiolipin by transferring a phosphatidyl group from a second CDP-diacylglycerol to PG. It requires a divalent metal cation cofactor.

Reactions among these elements
1. Dihydroxyacetone phosphate + NADH => Glycerol 3-phosphate + NAD; enzyme: Glycerol-3-phosphate dehydrogenase [NAD(+)], cytoplasmic (GPD1)
2. LysoPA(16:0/0:0) + Linoleoyl-CoA => PA(16:0/18:2(9Z,12Z)) + Coenzyme A; enzyme: 1-Acyl-sn-glycerol-3-phosphate acyltransferase epsilon (AGPAT5)
3. Cytidine triphosphate + PA(16:0/18:2(9Z,12Z)) => Pyrophosphate + CDP-DG(16:0/18:2(9Z,12Z)); enzyme: Phosphatidate cytidylyltransferase 2 (CDS2)
4. CDP-DG(16:0/18:2(9Z,12Z)) + Glycerol 3-phosphate => PGP(16:0/18:2(9Z,12Z)) + Cytidine monophosphate; enzyme: CDP-diacylglycerol--glycerol-3-phosphate 3-phosphatidyltransferase, mitochondrial (PGS1)

Proteins
Glycerol-3-phosphate dehydrogenase [NAD(+)], cytoplasmic (GPD1, P21695); 1-Acyl-sn-glycerol-3-phosphate acyltransferase epsilon (AGPAT5, Q9NUQ2); Phosphatidate cytidylyltransferase 2 (CDS2, O95674); CDP-diacylglycerol--glycerol-3-phosphate 3-phosphatidyltransferase, mitochondrial (PGS1, Q32NB8); Phosphatidylglycerophosphatase and protein-tyrosine phosphatase 1 (PTPMT1, Q8WUK0); Cardiolipin synthase (CRLS1, Q9UJA2); Glycerol-3-phosphate acyltransferase

Genes in the diagram
GPAM

Metabolites
CDP-DG(16:0/18:2(9Z,12Z)); Coenzyme A; Cytidine monophosphate; Cytidine triphosphate; Dihydroxyacetone phosphate; Glycerol 3-phosphate; Hydrogen Ion; Linoleoyl-CoA; LysoPA(16:0/0:0); NAD; NADH; PA(16:0/18:2(9Z,12Z)); PG(16:0/16:0); PGP(16:0/18:2(9Z,12Z)); Phosphate; Pyrophosphate; Water

References
PMID 16678169, PMID 21173190, PMID 22409430, PMID 16460752, PMID 24549054, PMID 7772607, PMID 14702039, PMID 17974005